L-phenylalanine biosynthesis I in Haemophilus haemolyticus
Subsystem of Generated by homology with MetaCyc database (JunGeng/Microbiota-D3), a genome-scale metabolic model of Haemophilus haemolyticus. It holds 3 reactions and 3 genes.

reaction | equation | compartment | EC | gene rule | PMID
chorismate mutase | chorismate <-> prephenate | system | 5.4.99.5 | WP_005635006.1 or WP_075564418.1 | -
prephenate dehydratase | prephenate + H+ <-> CO2 + 3-phenyl-2-oxopropanoate + H2O | system | 4.2.1.51 | WP_005635006.1 | -
phenylalanine aminotransferase;phenylalanine transaminase;glutamate:phenylpyruvate aminotransferase;glutamate:phenylalanine aminotransferase;L-phenylalanine aminotransferase;L-phenylalanine:2-oxoglutarate aminotransferase;L-phenylalanine transaminase | 2-oxoglutarate + L-phenylalanine <-> L-glutamate + 3-phenyl-2-oxopropanoate | system | 2.6.1.1, 2.6.1.57, 2.6.1.27 | WP_005645322.1 | -

Genes: WP_005635006.1, WP_075564418.1, WP_005645322.1